SRR9206002.asm1 (Gibbons-Lab/2021_microbiome_course_data): Histidine metabolism
Organism: an organism or community that the file does not name
14 reactions and 16 genes.
The model file names no subsystems; reactions are grouped by the subsystem or pathway that their identifiers have in BiGG, VMH, KEGG or MetaCyc, so a group may be only a fragment of its pathway.

1. Allantoate amidinohydrolase  reversible, EC 3.5.3.4
   Allantoate + H2O <-> (-)-Ureidoglycolate + Urea  (cytosol)

2. Phosphoribosylpyrophosphate synthetase, EC 2.7.6.1
   ATP + Alpha-D-Ribose 5-phosphate <-> AMP + H+ + 5-Phospho-alpha-D-ribose 1-diphosphate  (cytosol)
   Genes: k141_43_255

3. ATP phosphoribosyltransferase, EC 2.4.2.17
   ATP + 5-Phospho-alpha-D-ribose 1-diphosphate -> Diphosphate + 1-(5-Phosphoribosyl)-ATP  (cytosol)
   Genes: k141_22_69

4. Phosphoribosyl-ATP pyrophosphatase, EC 3.6.1.31
   H2O + 1-(5-Phosphoribosyl)-ATP -> H+ + Diphosphate + 1-(5-Phosphoribosyl)-AMP  (cytosol)
   Genes: k141_16_22 or k141_25_19 or k141_43_11

5. Phosphoribosyl-AMP cyclohydrolase, EC 3.5.4.19
   H2O + 1-(5-Phosphoribosyl)-AMP -> 1-(5-Phosphoribosyl)-5-[(5-phosphoribosylamino)methylideneamino]imidazole-4-carboxamide  (cytosol)
   Genes: k141_16_22 or k141_43_11

6. 1-(5-phosphoribosyl)-5-[(5-phosphoribosylamino)methylideneamino)imidazole-4-carboxamide isomerase, EC 5.3.1.16
   1-(5-Phosphoribosyl)-5-[(5-phosphoribosylamino)methylideneamino]imidazole-4-carboxamide <-> 5-[(5-phospho-1-deoxyribulos-1-ylamino)methylideneamino]-1-(5-phosphoribosyl)imidazole-4-carboxamide  (cytosol)
   Genes: k141_43_269

7. Imidazole-glycerol-3-phosphate synthase, EC 2.4.2.-, 4.1.3.-
   L-Glutamine + 5-[(5-phospho-1-deoxyribulos-1-ylamino)methylideneamino]-1-(5-phosphoribosyl)imidazole-4-carboxamide -> 5-Amino-1-(5-Phospho-D-ribosyl)imidazole-4-carboxamide + D-erythro-1-(Imidazol-4-yl)glycerol 3-phosphate + L-Glutamate + H+  (cytosol)
   Genes: k141_16_235 or k141_43_251 or (k141_15_166 and k141_16_235) or (k141_16_235 and k141_43_251)

8. Imidazoleglycerol-phosphate dehydratase, EC 4.2.1.19
   D-erythro-1-(Imidazol-4-yl)glycerol 3-phosphate -> H2O + 3-(Imidazol-4-yl)-2-oxopropyl phosphate  (cytosol)
   Genes: k141_43_252

9. Histidinol-phosphate transaminase, EC 2.6.1.9
   L-Glutamate + 3-(Imidazol-4-yl)-2-oxopropyl phosphate -> 2-Oxoglutarate + L-Histidinol phosphate  (cytosol)
   Genes: k141_15_364 or k141_28_24 or k141_43_43

10. Histidinol-phosphatase, EC 3.1.3.15
   H2O + L-Histidinol phosphate -> L-Histidinol + Phosphate  (cytosol)
   Genes: k141_1_43 or k141_25_182 or k141_43_252 or k141_43_302

11. Histidinol dehydrogenase, cytosol, EC 1.1.1.23
   H2O + L-Histidinol + 2 NAD+ -> 3 H+ + L-Histidine + 2 NADH  (cytosol)
   Genes: k141_43_11

12. Histidinol dehydrogenase, EC 1.1.1.23
   H2O + L-Histidinol + 2 NAD+ -> 3 H+ + L-Histidine + 2 NADH  (cytosol)
   Genes: k141_43_11

13. Histidinol dehydrogenase step (Histidinal forming)
   L-Histidinol + NAD+ <-> H+ + L-histidinal + NADH  (cytosol)
   Genes: k141_43_11

14. Histidinol dehydrogenase (histidine forming)
   H2O + L-histidinal + NAD+ -> 2 H+ + L-Histidine + NADH  (cytosol)
   Genes: k141_43_11

Genes: k141_22_69, k141_43_11, k141_1_43, k141_25_182, k141_43_252, k141_43_302, k141_15_364, k141_28_24, k141_43_43, k141_16_235, k141_43_251, k141_15_166, k141_16_22, k141_25_19, k141_43_269, k141_43_255